1598.864 (emmamglass/ProbioticsAndWomensHealth): Fatty acid elongation
Organism: Limosilactobacillus reuteri
8 reactions and 2 genes.
The model file names no subsystems; reactions are grouped by the subsystem or pathway that their identifiers have in BiGG, VMH, KEGG or MetaCyc, so a group may be only a fragment of its pathway.
Gene identifiers with a prefix, such as dex:HWD60_13890, appear to be sequence matches in KEGG and can belong to other species.

1. Enoyl-Coa Hydratase (C8:0), EC 4.2.1.17, 4.2.1.74
   (S)-Hydroxyoctanoyl-CoA <=> (2E)-Octenoyl-CoA + H2O  (cytosol)
   Genes: dex:HWD60_13890

2. Enoyl-Coa Hydratase (C6:0), EC 4.2.1.-, 4.2.1.17, 4.2.1.74
   (S)-Hydroxyhexanoyl-CoA <=> (2E)-Hexenoyl-CoA + H2O  (cytosol)
   Genes: dex:HWD60_13890

3. Enoyl-Coa Hydratase (C14:0), EC 4.2.1.17, 4.2.1.74
   (S)-3-Hydroxytetradecanoyl-CoA <=> (2E)-Tetradecenoyl-CoA + H2O  (cytosol)
   Genes: dex:HWD60_13890

4. Enoyl-Coa Hydratase (C12:0), EC 4.2.1.17, 4.2.1.74
   (S)-3-Hydroxydodecanoyl-CoA <=> (2E)-Dodecenoyl-CoA + H2O  (cytosol)
   Genes: dex:HWD60_13890

5. Enoyl-Coa Hydratase (C10:0), EC 4.2.1.17, 4.2.1.74
   (S)-Hydroxydecanoyl-CoA <=> (2E)-Decenoyl-CoA + H2O  (cytosol)
   Genes: dex:HWD60_13890

6. (3S)-3-Hydroxyacyl-CoA hydro-lyase, EC 4.2.1.-, 4.2.1.134, 4.2.1.17
   (S)-3-Hydroxyacyl-CoA <=> trans-2-Enoyl-CoA + H2O  (cytosol)
   Genes: dex:HWD60_13890

7. Enoyl-Coa Hydratase (C16:0), EC 4.2.1.17, 4.2.1.74
   (S)-3-Hydroxyhexadecanoyl-CoA <=> (2E)-Hexadecenoyl-CoA + H2O  (cytosol)
   Genes: dex:HWD60_13890

8. Acetyl-Coa C-Acyltransferase, Putative / 3-Ketoacyl-Coa Thiolase, Putative, EC 2.3.1.16, 2.3.1.9
   Acetyl-CoA + Butyryl-CoA <=> 3-Oxohexanoyl-CoA + CoA  (cytosol)
   Genes: lre:Lreu_0052